One subsystem of AGORA2 Escherichia coli KTE19, a genome-scale metabolic model of Escherichia coli KTE19, version 2.01: 4 reactions and 7 genes.

1. 4 hydroxybenzoate carboxy lyase phenol forming
   4-hydroxybenzoate + H+ <=> CO2 + Phenol  (cytosol)
   Genes: WE5_RS04465

2. 4-Nitrophenyl phosphate phosphohydrolase, EC 3.1.3.1, 3.1.3.2, 3.1.3.41
   4-nitrophenyl phosphate(2-) + H2O => H+ + phosphate + 4-Hydroxynitrobenzene, p-Nitrophenol  (cytosol)
   Genes: (WE5_RS01365 or WP_001295821.1 or WE5_RS18850) or WP_000114251.1

3. ATP:anthranilate N-adenylyltransferase
   anthranilate + ATP <=> N-Adenylylanthranilate + Diphosphate  (cytosol)
   Genes: WE5_RS02560

4. Acylamide aminohydrolase, EC 3.5.1.4
   Benzamide + H2O => benzoate + Ammonium  (cytosol)
   Genes: WE5_RS02195

Subsystem: Aminobenzoate degradation